One subsystem of GCF_002221705.2 (pascalaldo/bigg_models_data), a genome-scale metabolic model of an organism or community that the file does not name: 34 reactions and 22 genes.
The model file names no subsystems; reactions are grouped by the subsystem or pathway that their identifiers have in BiGG, VMH, KEGG or MetaCyc, so a group may be only a fragment of its pathway.

1. Calcium / sodium antiporter (1:1)
   Calcium [cytosol] + Sodium [periplasm] ⇌ Calcium [periplasm] + Sodium [cytosol]
   Genes: CLOINNGCF_002221705_01155
   Rhea 29255, 29256; MetaNetX MNXR96460

2. Iron (II) transport via ABC system (periplasm)
   ATP [cytosol] + Fe2+ [periplasm] + H2O [cytosol] → ADP [cytosol] + Fe2+ [cytosol] + H+ [cytosol] + Phosphate [cytosol]
   Genes: CLOINNGCF_002221705_07645 or CLOINNGCF_002221705_14405
   MetaNetX MNXR99504

3. Iron (+2) transport in via permease (no H+)
   Fe2+ [periplasm] → Fe2+ [cytosol]
   Genes: CLOINNGCF_002221705_09225
   Rhea 28486, 28487; MetaNetX MNXR99505

4. Dicitrate Fe(III) binding (spontaneous)
   2 Citrate + Iron (Fe3+) → Fe(III)dicitrate  (extracellular space)
   Genes: none (spontaneous)

5. Enterobactin Fe(III) binding (spontaneous)
   Enterochelin + Iron (Fe3+) → Fe-enterobactin  (extracellular space)
   Genes: none (spontaneous)
   MetaNetX MNXR99547

6. Ferroxidase, EC 1.16.3.1
   4 Fe2+ + 4 H+ + O2 → 4 Iron (Fe3+) + 2 H2O  (periplasm)
   Rhea 11148, 11149; KEGG R00078; MetaNetX MNXR99561

7. Iron (III) transport via ABC system (periplasm to cytoplasm), EC 3.6.3.30
   ATP [cytosol] + Iron (Fe3+) [periplasm] + H2O [cytosol] → ADP [cytosol] + Iron (Fe3+) [cytosol] + H+ [cytosol] + Phosphate [cytosol]
   Genes: CLOINNGCF_002221705_08890
   Rhea 12332, 12333; MetaNetX MNXR99525

8. Hydrogen sulfide oxidation
   Hydrogen sulfide + 2 O2 → 2 H+ + Sulfate  (cytosol)
   Genes: none (spontaneous)
   MetaNetX MNXR100493

9. Magnesium (Mg+2) ABC transporter (ubtake, periplasm), EC 3.6.3.2
   ATP [cytosol] + H2O [cytosol] + Magnesium [periplasm] → ADP [cytosol] + H+ [cytosol] + Magnesium [cytosol] + Phosphate [cytosol]
   Genes: CLOINNGCF_002221705_08455
   Rhea 10260, 10261; MetaNetX MNXR101505

10. Manganese transport in via permease (no H+)
   Manganese [periplasm] → Manganese [cytosol]
   Genes: CLOINNGCF_002221705_09225
   Rhea 28699, 28700; MetaNetX MNXR101670

11. Manganese Mn2 transport via ABC system periplasm, EC 3.6.3.35
   ATP [cytosol] + H2O [cytosol] + Manganese [periplasm] → ADP [cytosol] + H+ [cytosol] + Manganese [cytosol] + Phosphate [cytosol]
   Genes: CLOINNGCF_002221705_21065
   Rhea 17365, 17366; MetaNetX MNXR101680

12. Ammonia reversible transport (periplasm)
   Ammonium [periplasm] ⇌ Ammonium [cytosol]
   Genes: none (spontaneous)
   Rhea 28747, 28748; MetaNetX MNXR101950

13. O2 transport via diffusion (periplasm)
   O2 [periplasm] ⇌ O2 [cytosol]
   Genes: none (spontaneous)
   MetaNetX MNXR102090

14. Phosphate transport via ABC system (uptake, periplasm), EC 3.6.3.27
   ATP [cytosol] + H2O [cytosol] + Phosphate [periplasm] → ADP [cytosol] + H+ [cytosol] + 2 Phosphate [cytosol]
   Genes: CLOINNGCF_002221705_10760
   Rhea 24440, 24441; MetaNetX MNXR102870

15. Selenatenate transport via ABC system (periplasm)
   ATP [cytosol] + H2O [cytosol] + Selenate [periplasm] → ADP [cytosol] + H+ [cytosol] + Phosphate [cytosol] + Selenate [cytosol]
   Genes: CLOINNGCF_002221705_07305 or CLOINNGCF_002221705_11830 or CLOINNGCF_002221705_11885

16. Selenate reductase
   Menaquinol 8 + Selenate → H2O + Menaquinone 8 + Selenite  (cytosol)
   Genes: CLOINNGCF_002221705_13495
   Rhea 34939, 34940; MetaNetX MNXR104323

17. Selenate transport via proton symport (periplasm)
   2 H+ [periplasm] + Selenate [periplasm] → 2 H+ [cytosol] + Selenate [cytosol]
   Genes: CLOINNGCF_002221705_11885
   MetaNetX MNXR104328

18. Cadmium (Cd+2) ABC transporter (periplasm), EC 3.6.3.3, 3.6.3.46
   ATP [cytosol] + Cadmium [cytosol] + H2O [cytosol] → ADP [cytosol] + Cadmium [periplasm] + H+ [cytosol] + Phosphate [cytosol]
   Genes: CLOINNGCF_002221705_00280
   Rhea 12132, 12133; MetaNetX MNXR96495

19. Cadmium (+2) transport in via permease (no H+)
   Cadmium [periplasm] → Cadmium [cytosol]
   Genes: CLOINNGCF_002221705_09225
   Rhea 28707, 28708; MetaNetX MNXR96499

20. Chloride transport out via proton antiport (2:1) (periplasm)
   2 Chloride [cytosol] + H+ [periplasm] → 2 Chloride [periplasm] + H+ [cytosol]
   Genes: CLOINNGCF_002221705_01190
   Rhea 29567, 29568; MetaNetX MNXR96796

21. Chloride ion transport in via diffusion (periplasm)
   Chloride [periplasm] → Chloride [cytosol]

22. Cobalt (Co+2) ABC transporter (periplasm)
   ATP [cytosol] + Co2+ [cytosol] + H2O [cytosol] → ADP [cytosol] + Co2+ [periplasm] + H+ [cytosol] + Phosphate [cytosol]
   Genes: CLOINNGCF_002221705_00280 or CLOINNGCF_002221705_15255
   Rhea 32779, 32780; MetaNetX MNXR96819

23. Cobalt transport in via permease (no H+)
   Co2+ [periplasm] → Co2+ [cytosol]
   Genes: CLOINNGCF_002221705_09225
   Rhea 28578, 28579; MetaNetX MNXR96821

24. Cobalt II transport via ABC system periplasm I
   ATP [cytosol] + Co2+ [periplasm] + H2O [cytosol] → ADP [cytosol] + Co2+ [cytosol] + H+ [cytosol] + Phosphate [cytosol]
   Genes: CLOINNGCF_002221705_15255
   Rhea 32779, 32780; MetaNetX MNXR96862

25. Copper (Cu+2) ABC transporter (periplasm), EC 3.6.3.4
   ATP [cytosol] + Copper [cytosol] + H2O [cytosol] → ADP [cytosol] + Copper [periplasm] + H+ [cytosol] + Phosphate [cytosol]
   Genes: CLOINNGCF_002221705_00280
   Rhea 10376, 10377; MetaNetX MNXR96950

26. Copper transport in via permease (no H+)
   Copper [periplasm] → Copper [cytosol]
   Genes: CLOINNGCF_002221705_09225
   Rhea 28703, 28704; MetaNetX MNXR96951

27. Potassium ABC transporter (periplasm), EC 3.6.3.10, 3.6.3.12
   ATP [cytosol] + H2O [cytosol] + Potassium [periplasm] → ADP [cytosol] + H+ [cytosol] + Potassium [cytosol] + Phosphate [cytosol]
   Genes: CLOINNGCF_002221705_08075 or CLOINNGCF_002221705_08120 or (CLOINNGCF_002221705_08070 and CLOINNGCF_002221705_08075)
   Rhea 16777, 16778; MetaNetX MNXR100657

28. Potassium transport out via proton antiport (periplasm)
   H+ [periplasm] + Potassium [cytosol] → H+ [cytosol] + Potassium [periplasm]
   Genes: CLOINNGCF_002221705_14610
   Rhea 29467, 29468; MetaNetX MNXR100939

29. Nickle (Ni+2) ABC transporter (periplasm), EC 3.6.3.24
   ATP [cytosol] + H2O [cytosol] + Nickel [cytosol] → ADP [cytosol] + H+ [cytosol] + Nickel [periplasm] + Phosphate [cytosol]
   Genes: CLOINNGCF_002221705_00280
   Rhea 15557, 15558; MetaNetX MNXR101955

30. Nickel transport via ABC system (uptake, periplasm), EC 3.6.3.24
   ATP [cytosol] + H2O [cytosol] + Nickel [periplasm] → ADP [cytosol] + H+ [cytosol] + Nickel [cytosol] + Phosphate [cytosol]
   Genes: CLOINNGCF_002221705_03250 or CLOINNGCF_002221705_15255
   Rhea 15557, 15558; MetaNetX MNXR101959

31. Zinc (Zn+2) ABC transporter, efflux (periplasm), EC 3.6.3.5
   ATP [cytosol] + H2O [cytosol] + Zinc [cytosol] → ADP [cytosol] + H+ [cytosol] + Phosphate [cytosol] + Zinc [periplasm]
   Genes: CLOINNGCF_002221705_00280 or CLOINNGCF_002221705_10105
   Rhea 20621, 20622; MetaNetX MNXR105277

32. Zinc transport in via permease (no H+)
   Zinc [periplasm] → Zinc [cytosol]
   Genes: CLOINNGCF_002221705_09225
   Rhea 29351, 29352; MetaNetX MNXR105280

33. Zinc (Zn+2) transport via ABC system (periplasm), EC 3.6.3.5
   ATP [cytosol] + H2O [cytosol] + Zinc [periplasm] → ADP [cytosol] + H+ [cytosol] + Phosphate [cytosol] + Zinc [cytosol]
   Genes: CLOINNGCF_002221705_03250 or CLOINNGCF_002221705_09390 or CLOINNGCF_002221705_21065
   Rhea 29795, 29796; MetaNetX MNXR105281

Boundary reactions, extracellular space, both ways: Selenite.

Genes: CLOINNGCF_002221705_01155, CLOINNGCF_002221705_00280, CLOINNGCF_002221705_09225, CLOINNGCF_002221705_01190, CLOINNGCF_002221705_15255, CLOINNGCF_002221705_07645, CLOINNGCF_002221705_14405, CLOINNGCF_002221705_08890, CLOINNGCF_002221705_08075, CLOINNGCF_002221705_08120, CLOINNGCF_002221705_08070, CLOINNGCF_002221705_14610, CLOINNGCF_002221705_08455, CLOINNGCF_002221705_21065, CLOINNGCF_002221705_03250, CLOINNGCF_002221705_10760, CLOINNGCF_002221705_13495, CLOINNGCF_002221705_07305, CLOINNGCF_002221705_11830, CLOINNGCF_002221705_11885, CLOINNGCF_002221705_10105, CLOINNGCF_002221705_09390

Subsystem: Inorganic Ion Transport and Metabolism